Exopolysaccharide biosynthesis - Hydrogenophaga sp. YM1
KEGG pathway hyy00543
Organism: Hydrogenophaga sp. YM1 (Prokaryotes > Bacteria > Betaproteobacteria > Hydrogenophaga)
Projected from a reference pathway through KEGG orthologs, so not all of it need apply to this organism.
Class: Metabolism > Glycan biosynthesis and metabolism

Genes
JNX00_21870: glycosyltransferase WbuB [K03208]
JNX00_21850: putative colanic acid biosynthesis acetyltransferase [K03818; EC 2.3.1.-]
cysE (JNX00_15295): (GenBank) serine O-acetyltransferase [K00640; EC 2.3.1.30]
